Streptomycin biosynthesis in Lactobacillus ultunensis DSM 16047
Subsystem of Lactobacillus ultunensis DSM 16047 (Tjmoutinho/Lactobacillus), a genome-scale metabolic model of Lactobacillus ultunensis DSM 16047. It holds 5 reactions and 6 genes.
The model file names no subsystems; reactions are grouped by the subsystem or pathway that their identifiers have in BiGG, VMH, KEGG or MetaCyc, so a group may be only a fragment of its pathway.

1. dTTP:alpha-D-glucose-1-phosphate thymidylyltransferase (rxn01675_c), EC 2.7.7.24
   Glucose-1-phosphate + TTP <-> PPi + dTDPglucose  (cytosol)
   Genes: 525365_._8_._peg_._1394

2. dTDPglucose 4,6-hydro-lyase (rxn01997_c), EC 4.2.1.46
   dTDPglucose -> H2O + dTDP-4-oxo-6-deoxy-D-glucose  (cytosol)
   Genes: 525365_._8_._peg_._1395

3. dTDP-4-dehydro-6-deoxy-D-glucose 3,5-epimerase (rxn02000_c), EC 5.1.3.13
   dTDP-4-oxo-6-deoxy-D-glucose <-> dTDP-4-oxo-L-rhamnose  (cytosol)
   Genes: 525365_._8_._peg_._1393

4. dTDP-6-deoxy-L-mannose:NADP+ 4-oxidoreductase (rxn02003_c), EC 1.1.1.133
   NADP + dTDP-rhamnose <-> NADPH + H+ + dTDP-4-oxo-L-rhamnose  (cytosol)
   Genes: 525365_._8_._peg_._1392 or 525365_._8_._peg_._1392

5. ATP:streptomycin 6-phosphotransferase (rxn01593_c), EC 2.7.1.72
   ATP + Streptomycin <-> ADP + Streptomycin 6-phosphate  (cytosol)
   Genes: 525365_._8_._peg_._2096 or 525365_._8_._peg_._2097

Genes: 525365_._8_._peg_._1393, 525365_._8_._peg_._1395, 525365_._8_._peg_._1394, 525365_._8_._peg_._2096, 525365_._8_._peg_._2097, 525365_._8_._peg_._1392